One subsystem of AGORA2 Gemella sanguinis M325, a genome-scale metabolic model of Gemella sanguinis M325, version 2.01: 12 reactions and 14 genes.
Reactions are grouped by the subsystem they have in other AGORA2 strains.

- 5-Aminopentanoate + Lipoate <=> dihydrolipoate + proton + D-proline in the cytoplasm. 5-Aminopentanoate:lipoate oxidoreductase (cyclizing) (EC 1.4.1.12, 1.21.4.1), encoded by g.2335.peg.1362 or g.2335.peg.1067 or g.2335.peg.1235 or g.2335.peg.1287 or g.2335.peg.1656 or g.2335.peg.1351 or g.2335.peg.1287 or g.2335.peg.1656 or g.2335.peg.1351.
- L-proline <=> D-proline in the cytoplasm. proline racemase (EC 5.1.1.4), encoded by g.2335.peg.1580.
- N(2)-acetyl-L-ornithine + Carbamoyl phosphate => N-Acetyl-L-citrulline + hydrogenphosphate in the cytoplasm. N-acetylornithine carbamoyltransferase (EC 2.1.3.9), encoded by g.2335.peg.886.
- 2-Oxoglutarate + erythro-4-hydroxy-L-glutamate(1-) => 4-hydroxy-2-oxoglutarate(2-) + L-glutamate in the cytoplasm. L-Erythro-4-Hydroxyglutamate:2-Oxoglutarate Aminotransferase (EC 2.6.1.1), encoded by g.2335.peg.724.
- gamma-glutamyl-gamma-butyraldehyde + Water + Nicotinamide adenine dinucleotide phosphate <=> gamma-glutamyl-gamma aminobutyric acid + 2 proton + Nicotinamide adenine dinucleotide phosphate - reduced in the cytoplasm. gamma-glutamyl-gamma aminobutyric acid dehydrogenase (EC 1.2.1.-), encoded by g.2335.peg.316.
- gamma-glutamyl-gamma-butyraldehyde + Water + Nicotinamide adenine dinucleotide <=> gamma-glutamyl-gamma aminobutyric acid + 2 proton + Nicotinamide adenine dinucleotide - reduced in the cytoplasm. Gamma-glutamyl-gamma aminobutyric acid dehydrogenase, NAD (EC 1.2.1.-), encoded by g.2335.peg.316.
- 5-Methylthioadenosine + Water => 5-Methylthio-D-ribose + Adenine in the cytoplasm. methylthioadenosine nucleosidase (EC 3.2.2.16), encoded by g.2335.peg.843 and g.2335.peg.843.
- Ornithine => Ammonium + L-proline in the cytoplasm. ornithine cyclodeaminase (EC 4.3.1.12), encoded by 562983.3.827.peg.
- Nicotinamide adenine dinucleotide phosphate + L-proline <=> 1-Pyrroline-5-carboxylate + 2 proton + Nicotinamide adenine dinucleotide phosphate - reduced in the cytoplasm. L-ProlineNADP+ 5-oxidoreductase (EC 1.5.1.2), encoded by 562983.3.peg.1202.
- Nicotinamide adenine dinucleotide + L-proline => 1-Pyrroline-5-carboxylate + 2 proton + Nicotinamide adenine dinucleotide - reduced in the cytoplasm. L-ProlineNAD+ 5-Oxidoreductase (EC 1.5.1.2, 1.5.99.8), encoded by g.2335.peg.305.
- Water + N-succinyl-L-citrulline => L-citrulline + proton + Succinate in the cytoplasm. N-succinyl-L-citrulline desuccinylase (spontaneous), no gene assigned.
- Ornithine + Succinate => Water + N2-Succinyl-L-ornithine in the cytoplasm. putative succinylornthine synthesis (hypothetical reaction), no gene assigned.

Subsystem: Arginine and proline metabolism